Path2Models BMID000000142188: Dioxin degradation
Organism: Calothrix sp. PCC 7507
2 reactions and 2 genes.
The model assigns no subsystems; reactions are grouped by the KEGG pathway of their KEGG reaction, so a group may be only a fragment of its pathway. Arrows are two-way because the pipeline did not curate directions.

1. acetaldehyde:NAD+ oxidoreductase (CoA-acetylating), EC 1.2.1.10
   H(+) + NADH(2-) + acetyl-CoA(4-) <=> CoA + acetaldehyde + NAD(+)  (intracellular)
   Genes: Cal7507_3911

2. R03966, EC 5.3.2.-, 5.3.2.6
   (3E)-2-oxohex-3-enedioate <=> (3E)-2-oxohex-3-enedioate  (intracellular)
   Genes: Cal7507_0152

Genes: Cal7507_0152, Cal7507_3911